# Fatty acid metabolism - Bacillus paramycoides JYZ-SD5
KEGG pathway bpay01212
Organism: Bacillus paramycoides JYZ-SD5 (Prokaryotes > Bacteria > Bacilli > Caryophanales)
Derived from the reference map by orthology, which does not show that the pathway is active here.
Only part of this genome's gene assignments is listed here.
Class: Pathway map

Reactions:
* Acetyl-[acyl-carrier protein] + Malonyl-[acyl-carrier protein] => Acetoacetyl-[acp]. Acetyl-[acyl-carrier protein] + Malonyl-[acyl-carrier protein] <=> Acetoacetyl-[acp] + CO2 + Acyl-carrier protein (R04355, EC 2.3.1.179). Catalysed by 3-oxoacyl-[acyl-carrier-protein] synthase II: fabF (AAG068_06000).
* Butyryl-[acp] + Malonyl-[acyl-carrier protein] => 3-Oxohexanoyl-[acp]. Butyryl-[acp] + Malonyl-[acyl-carrier protein] <=> 3-Oxohexanoyl-[acp] + CO2 + Acyl-carrier protein (R04952, EC 2.3.1.179). Catalysed by 3-oxoacyl-[acyl-carrier-protein] synthase II: fabF.
* Hexanoyl-[acp] + Malonyl-[acyl-carrier protein] => 3-Oxooctanoyl-[acp]. Hexanoyl-[acp] + Malonyl-[acyl-carrier protein] <=> 3-Oxooctanoyl-[acp] + CO2 + Acyl-carrier protein (R04957, EC 2.3.1.179). Catalysed by 3-oxoacyl-[acyl-carrier-protein] synthase II: fabF.
* Octanoyl-[acp] + Malonyl-[acyl-carrier protein] => 3-Oxodecanoyl-[acp]. Octanoyl-[acp] + Malonyl-[acyl-carrier protein] <=> 3-Oxodecanoyl-[acp] + CO2 + Acyl-carrier protein (R04960, EC 2.3.1.179). Catalysed by 3-oxoacyl-[acyl-carrier-protein] synthase II: fabF.
* Decanoyl-[acp] + Malonyl-[acyl-carrier protein] => 3-Oxododecanoyl-[acp]. Decanoyl-[acp] + Malonyl-[acyl-carrier protein] <=> 3-Oxododecanoyl-[acp] + CO2 + Acyl-carrier protein (R04963, EC 2.3.1.179). Catalysed by 3-oxoacyl-[acyl-carrier-protein] synthase II: fabF.
* Dodecanoyl-[acyl-carrier protein] + Malonyl-[acyl-carrier protein] => 3-Oxotetradecanoyl-[acp]. Dodecanoyl-[acyl-carrier protein] + Malonyl-[acyl-carrier protein] <=> 3-Oxotetradecanoyl-[acp] + CO2 + Acyl-carrier protein (R04726, EC 2.3.1.179). Catalysed by 3-oxoacyl-[acyl-carrier-protein] synthase II: fabF.
* Tetradecanoyl-[acp] + Malonyl-[acyl-carrier protein] => 3-Oxohexadecanoyl-[acp]. Tetradecanoyl-[acp] + Malonyl-[acyl-carrier protein] <=> 3-Oxohexadecanoyl-[acp] + CO2 + Acyl-carrier protein (R04968, EC 2.3.1.179). Catalysed by 3-oxoacyl-[acyl-carrier-protein] synthase II: fabF.
* Acetyl-CoA => Malonyl-CoA. ATP + Acetyl-CoA + HCO3- <=> ADP + Orthophosphate + Malonyl-CoA (R00742, EC 6.4.1.2). Catalysed by acetyl-CoA carboxylase carboxyl transferase subunit beta: accD (AAG068_23030).
* Hexadecanoyl-[acp] => 3-Oxostearoyl-[acp]. Hexadecanoyl-[acp] + Malonyl-[acyl-carrier protein] <=> 3-Oxostearoyl-[acp] + Acyl-carrier protein + CO2 (R07762, EC 2.3.1.179). Catalysed by 3-oxoacyl-[acyl-carrier-protein] synthase II: fabF.
